modelSCE_Insulin (edkerk/pcSecYeastSpecies): Reactions with no subsystem (part 110 of 132)
Organism: Saccharomyces cerevisiae S288C
21258 reactions and 874 genes.

18945. r_YNR013C_peptide_translation
   3582 H2O + 1791 ATP + 1791 GTP + 56 Ala-tRNA(Ala) + 25 Arg-tRNA(Arg) + 55 Asn-tRNA(Asn) + 35 Asp-tRNA(Asp) + 10 Cys-tRNA(Cys) + 41 Gln-tRNA(Gln) + 30 Glu-tRNA(Glu) + 37 Gly-tRNA(Gly) + 20 His-tRNA(His) + 76 Ile-tRNA(Ile) + 105 Leu-tRNA(Leu) + 43 Lys-tRNA(Lys) + 31 Met-tRNA(Met) + 47 Phe-tRNA(Phe) + 42 Pro-tRNA(Pro) + 97 Ser-tRNA(Ser) + 57 Thr-tRNA(Thr) + 13 Trp-tRNA(Trp) + 20 Tyr-tRNA(Tyr) + 55 Val-tRNA(Val) → 3582 H+ + 3582 phosphate + 1791 ADP + 1791 GDP + 56 tRNA(Ala) + 25 tRNA(Arg) + 55 tRNA(Asn) + 35 tRNA(Asp) + 10 tRNA(Cys) + 41 tRNA(Gln) + 30 tRNA(Glu) + 37 tRNA(Gly) + 20 tRNA(His) + 76 tRNA(Ile) + 105 tRNA(Leu) + 43 tRNA(Lys) + 31 tRNA(Met) + 47 tRNA(Phe) + 42 tRNA(Pro) + 97 tRNA(Ser) + 57 tRNA(Thr) + 13 tRNA(Trp) + 20 tRNA(Tyr) + 55 tRNA(Val) + YNR013C_peptide  (cytoplasm)

18946. r_YNR016C_peptide_translation
   8938 H2O + 4469 ATP + 4469 GTP + 157 Ala-tRNA(Ala) + 122 Arg-tRNA(Arg) + 102 Asn-tRNA(Asn) + 123 Asp-tRNA(Asp) + 12 Cys-tRNA(Cys) + 80 Gln-tRNA(Gln) + 173 Glu-tRNA(Glu) + 149 Gly-tRNA(Gly) + 53 His-tRNA(His) + 161 Ile-tRNA(Ile) + 199 Leu-tRNA(Leu) + 137 Lys-tRNA(Lys) + 51 Met-tRNA(Met) + 92 Phe-tRNA(Phe) + 105 Pro-tRNA(Pro) + 156 Ser-tRNA(Ser) + 113 Thr-tRNA(Thr) + 24 Trp-tRNA(Trp) + 68 Tyr-tRNA(Tyr) + 157 Val-tRNA(Val) → 8938 H+ + 8938 phosphate + 4469 ADP + 4469 GDP + 157 tRNA(Ala) + 122 tRNA(Arg) + 102 tRNA(Asn) + 123 tRNA(Asp) + 12 tRNA(Cys) + 80 tRNA(Gln) + 173 tRNA(Glu) + 149 tRNA(Gly) + 53 tRNA(His) + 161 tRNA(Ile) + 199 tRNA(Leu) + 137 tRNA(Lys) + 51 tRNA(Met) + 92 tRNA(Phe) + 105 tRNA(Pro) + 156 tRNA(Ser) + 113 tRNA(Thr) + 24 tRNA(Trp) + 68 tRNA(Tyr) + 157 tRNA(Val) + YNR016C_peptide  (cytoplasm)

18947. r_YNR019W_peptide_translation
   2574 H2O + 1287 ATP + 1287 GTP + 37 Ala-tRNA(Ala) + 22 Arg-tRNA(Arg) + 28 Asn-tRNA(Asn) + 29 Asp-tRNA(Asp) + 8 Cys-tRNA(Cys) + 16 Gln-tRNA(Gln) + 33 Glu-tRNA(Glu) + 31 Gly-tRNA(Gly) + 14 His-tRNA(His) + 45 Ile-tRNA(Ile) + 64 Leu-tRNA(Leu) + 41 Lys-tRNA(Lys) + 26 Met-tRNA(Met) + 50 Phe-tRNA(Phe) + 17 Pro-tRNA(Pro) + 51 Ser-tRNA(Ser) + 45 Thr-tRNA(Thr) + 16 Trp-tRNA(Trp) + 28 Tyr-tRNA(Tyr) + 42 Val-tRNA(Val) → 2574 H+ + 2574 phosphate + 1287 ADP + 1287 GDP + 37 tRNA(Ala) + 22 tRNA(Arg) + 28 tRNA(Asn) + 29 tRNA(Asp) + 8 tRNA(Cys) + 16 tRNA(Gln) + 33 tRNA(Glu) + 31 tRNA(Gly) + 14 tRNA(His) + 45 tRNA(Ile) + 64 tRNA(Leu) + 41 tRNA(Lys) + 26 tRNA(Met) + 50 tRNA(Phe) + 17 tRNA(Pro) + 51 tRNA(Ser) + 45 tRNA(Thr) + 16 tRNA(Trp) + 28 tRNA(Tyr) + 42 tRNA(Val) + YNR019W_peptide  (cytoplasm)

18948. r_YNR027W_peptide_translation
   1274 H2O + 637 ATP + 637 GTP + 16 Ala-tRNA(Ala) + 11 Arg-tRNA(Arg) + 11 Asn-tRNA(Asn) + 21 Asp-tRNA(Asp) + 6 Cys-tRNA(Cys) + 16 Gln-tRNA(Gln) + 14 Glu-tRNA(Glu) + 21 Gly-tRNA(Gly) + 6 His-tRNA(His) + 25 Ile-tRNA(Ile) + 38 Leu-tRNA(Leu) + 22 Lys-tRNA(Lys) + 5 Met-tRNA(Met) + 14 Phe-tRNA(Phe) + 9 Pro-tRNA(Pro) + 26 Ser-tRNA(Ser) + 18 Thr-tRNA(Thr) + 3 Trp-tRNA(Trp) + 11 Tyr-tRNA(Tyr) + 25 Val-tRNA(Val) → 1274 H+ + 1274 phosphate + 637 ADP + 637 GDP + 16 tRNA(Ala) + 11 tRNA(Arg) + 11 tRNA(Asn) + 21 tRNA(Asp) + 6 tRNA(Cys) + 16 tRNA(Gln) + 14 tRNA(Glu) + 21 tRNA(Gly) + 6 tRNA(His) + 25 tRNA(Ile) + 38 tRNA(Leu) + 22 tRNA(Lys) + 5 tRNA(Met) + 14 tRNA(Phe) + 9 tRNA(Pro) + 26 tRNA(Ser) + 18 tRNA(Thr) + 3 tRNA(Trp) + 11 tRNA(Tyr) + 25 tRNA(Val) + YNR027W_peptide  (cytoplasm)

18949. r_YNR030W_peptide_translation
   2210 H2O + 1105 ATP + 1105 GTP + 31 Ala-tRNA(Ala) + 13 Arg-tRNA(Arg) + 24 Asn-tRNA(Asn) + 21 Asp-tRNA(Asp) + 4 Cys-tRNA(Cys) + 13 Gln-tRNA(Gln) + 24 Glu-tRNA(Glu) + 27 Gly-tRNA(Gly) + 11 His-tRNA(His) + 47 Ile-tRNA(Ile) + 65 Leu-tRNA(Leu) + 30 Lys-tRNA(Lys) + 18 Met-tRNA(Met) + 45 Phe-tRNA(Phe) + 23 Pro-tRNA(Pro) + 38 Ser-tRNA(Ser) + 42 Thr-tRNA(Thr) + 10 Trp-tRNA(Trp) + 23 Tyr-tRNA(Tyr) + 43 Val-tRNA(Val) → 2210 H+ + 2210 phosphate + 1105 ADP + 1105 GDP + 31 tRNA(Ala) + 13 tRNA(Arg) + 24 tRNA(Asn) + 21 tRNA(Asp) + 4 tRNA(Cys) + 13 tRNA(Gln) + 24 tRNA(Glu) + 27 tRNA(Gly) + 11 tRNA(His) + 47 tRNA(Ile) + 65 tRNA(Leu) + 30 tRNA(Lys) + 18 tRNA(Met) + 45 tRNA(Phe) + 23 tRNA(Pro) + 38 tRNA(Ser) + 42 tRNA(Thr) + 10 tRNA(Trp) + 23 tRNA(Tyr) + 43 tRNA(Val) + YNR030W_peptide  (cytoplasm)

18950. r_YNR033W_peptide_translation
   3154 H2O + 1577 ATP + 1577 GTP + 32 Ala-tRNA(Ala) + 23 Arg-tRNA(Arg) + 40 Asn-tRNA(Asn) + 48 Asp-tRNA(Asp) + 16 Cys-tRNA(Cys) + 36 Gln-tRNA(Gln) + 49 Glu-tRNA(Glu) + 53 Gly-tRNA(Gly) + 17 His-tRNA(His) + 54 Ile-tRNA(Ile) + 76 Leu-tRNA(Leu) + 56 Lys-tRNA(Lys) + 20 Met-tRNA(Met) + 34 Phe-tRNA(Phe) + 37 Pro-tRNA(Pro) + 60 Ser-tRNA(Ser) + 46 Thr-tRNA(Thr) + 11 Trp-tRNA(Trp) + 28 Tyr-tRNA(Tyr) + 52 Val-tRNA(Val) → 3154 H+ + 3154 phosphate + 1577 ADP + 1577 GDP + 32 tRNA(Ala) + 23 tRNA(Arg) + 40 tRNA(Asn) + 48 tRNA(Asp) + 16 tRNA(Cys) + 36 tRNA(Gln) + 49 tRNA(Glu) + 53 tRNA(Gly) + 17 tRNA(His) + 54 tRNA(Ile) + 76 tRNA(Leu) + 56 tRNA(Lys) + 20 tRNA(Met) + 34 tRNA(Phe) + 37 tRNA(Pro) + 60 tRNA(Ser) + 46 tRNA(Thr) + 11 tRNA(Trp) + 28 tRNA(Tyr) + 52 tRNA(Val) + YNR033W_peptide  (cytoplasm)

18951. r_YNR041C_peptide_translation
   1494 H2O + 747 ATP + 747 GTP + 33 Ala-tRNA(Ala) + 21 Arg-tRNA(Arg) + 8 Asn-tRNA(Asn) + 10 Asp-tRNA(Asp) + 6 Cys-tRNA(Cys) + 8 Gln-tRNA(Gln) + 7 Glu-tRNA(Glu) + 35 Gly-tRNA(Gly) + His-tRNA(His) + 22 Ile-tRNA(Ile) + 48 Leu-tRNA(Leu) + 20 Lys-tRNA(Lys) + 16 Met-tRNA(Met) + 19 Phe-tRNA(Phe) + 19 Pro-tRNA(Pro) + 36 Ser-tRNA(Ser) + 17 Thr-tRNA(Thr) + 12 Trp-tRNA(Trp) + 15 Tyr-tRNA(Tyr) + 20 Val-tRNA(Val) → 1494 H+ + 1494 phosphate + 747 ADP + 747 GDP + 33 tRNA(Ala) + 21 tRNA(Arg) + 8 tRNA(Asn) + 10 tRNA(Asp) + 6 tRNA(Cys) + 8 tRNA(Gln) + 7 tRNA(Glu) + 35 tRNA(Gly) + tRNA(His) + 22 tRNA(Ile) + 48 tRNA(Leu) + 20 tRNA(Lys) + 16 tRNA(Met) + 19 tRNA(Phe) + 19 tRNA(Pro) + 36 tRNA(Ser) + 17 tRNA(Thr) + 12 tRNA(Trp) + 15 tRNA(Tyr) + 20 tRNA(Val) + YNR041C_peptide  (cytoplasm)

18952. r_YNR043W_peptide_translation
   1590 H2O + 795 ATP + 795 GTP + 37 Ala-tRNA(Ala) + 16 Arg-tRNA(Arg) + 16 Asn-tRNA(Asn) + 22 Asp-tRNA(Asp) + 5 Cys-tRNA(Cys) + 16 Gln-tRNA(Gln) + 27 Glu-tRNA(Glu) + 18 Gly-tRNA(Gly) + 7 His-tRNA(His) + 19 Ile-tRNA(Ile) + 34 Leu-tRNA(Leu) + 25 Lys-tRNA(Lys) + 11 Met-tRNA(Met) + 20 Phe-tRNA(Phe) + 15 Pro-tRNA(Pro) + 38 Ser-tRNA(Ser) + 31 Thr-tRNA(Thr) + 7 Trp-tRNA(Trp) + 10 Tyr-tRNA(Tyr) + 23 Val-tRNA(Val) → 1590 H+ + 1590 phosphate + 795 ADP + 795 GDP + 37 tRNA(Ala) + 16 tRNA(Arg) + 16 tRNA(Asn) + 22 tRNA(Asp) + 5 tRNA(Cys) + 16 tRNA(Gln) + 27 tRNA(Glu) + 18 tRNA(Gly) + 7 tRNA(His) + 19 tRNA(Ile) + 34 tRNA(Leu) + 25 tRNA(Lys) + 11 tRNA(Met) + 20 tRNA(Phe) + 15 tRNA(Pro) + 38 tRNA(Ser) + 31 tRNA(Thr) + 7 tRNA(Trp) + 10 tRNA(Tyr) + 23 tRNA(Val) + YNR043W_peptide  (cytoplasm)

18953. r_YNR050C_peptide_translation
   1790 H2O + 895 ATP + 895 GTP + 41 Ala-tRNA(Ala) + 15 Arg-tRNA(Arg) + 15 Asn-tRNA(Asn) + 36 Asp-tRNA(Asp) + 4 Cys-tRNA(Cys) + 6 Gln-tRNA(Gln) + 25 Glu-tRNA(Glu) + 32 Gly-tRNA(Gly) + 5 His-tRNA(His) + 28 Ile-tRNA(Ile) + 44 Leu-tRNA(Leu) + 34 Lys-tRNA(Lys) + 10 Met-tRNA(Met) + 14 Phe-tRNA(Phe) + 22 Pro-tRNA(Pro) + 31 Ser-tRNA(Ser) + 28 Thr-tRNA(Thr) + 6 Trp-tRNA(Trp) + 20 Tyr-tRNA(Tyr) + 31 Val-tRNA(Val) → 1790 H+ + 1790 phosphate + 895 ADP + 895 GDP + 41 tRNA(Ala) + 15 tRNA(Arg) + 15 tRNA(Asn) + 36 tRNA(Asp) + 4 tRNA(Cys) + 6 tRNA(Gln) + 25 tRNA(Glu) + 32 tRNA(Gly) + 5 tRNA(His) + 28 tRNA(Ile) + 44 tRNA(Leu) + 34 tRNA(Lys) + 10 tRNA(Met) + 14 tRNA(Phe) + 22 tRNA(Pro) + 31 tRNA(Ser) + 28 tRNA(Thr) + 6 tRNA(Trp) + 20 tRNA(Tyr) + 31 tRNA(Val) + YNR050C_peptide  (cytoplasm)

18954. r_YNR056C_peptide_translation
   2250 H2O + 1125 ATP + 1125 GTP + 29 Ala-tRNA(Ala) + 15 Arg-tRNA(Arg) + 22 Asn-tRNA(Asn) + 15 Asp-tRNA(Asp) + 19 Cys-tRNA(Cys) + 11 Gln-tRNA(Gln) + 20 Glu-tRNA(Glu) + 35 Gly-tRNA(Gly) + 10 His-tRNA(His) + 56 Ile-tRNA(Ile) + 49 Leu-tRNA(Leu) + 20 Lys-tRNA(Lys) + 17 Met-tRNA(Met) + 48 Phe-tRNA(Phe) + 22 Pro-tRNA(Pro) + 63 Ser-tRNA(Ser) + 32 Thr-tRNA(Thr) + 10 Trp-tRNA(Trp) + 20 Tyr-tRNA(Tyr) + 49 Val-tRNA(Val) → 2250 H+ + 2250 phosphate + 1125 ADP + 1125 GDP + 29 tRNA(Ala) + 15 tRNA(Arg) + 22 tRNA(Asn) + 15 tRNA(Asp) + 19 tRNA(Cys) + 11 tRNA(Gln) + 20 tRNA(Glu) + 35 tRNA(Gly) + 10 tRNA(His) + 56 tRNA(Ile) + 49 tRNA(Leu) + 20 tRNA(Lys) + 17 tRNA(Met) + 48 tRNA(Phe) + 22 tRNA(Pro) + 63 tRNA(Ser) + 32 tRNA(Thr) + 10 tRNA(Trp) + 20 tRNA(Tyr) + 49 tRNA(Val) + YNR056C_peptide  (cytoplasm)

18955. r_YNR057C_peptide_translation
   954 H2O + 477 ATP + 477 GTP + 13 Ala-tRNA(Ala) + 4 Arg-tRNA(Arg) + 11 Asn-tRNA(Asn) + 11 Asp-tRNA(Asp) + 3 Cys-tRNA(Cys) + 16 Gln-tRNA(Gln) + 17 Glu-tRNA(Glu) + 15 Gly-tRNA(Gly) + 8 His-tRNA(His) + 11 Ile-tRNA(Ile) + 24 Leu-tRNA(Leu) + 12 Lys-tRNA(Lys) + 6 Met-tRNA(Met) + 7 Phe-tRNA(Phe) + 14 Pro-tRNA(Pro) + 13 Ser-tRNA(Ser) + 20 Thr-tRNA(Thr) + 5 Trp-tRNA(Trp) + 4 Tyr-tRNA(Tyr) + 24 Val-tRNA(Val) → 954 H+ + 954 phosphate + 477 ADP + 477 GDP + 13 tRNA(Ala) + 4 tRNA(Arg) + 11 tRNA(Asn) + 11 tRNA(Asp) + 3 tRNA(Cys) + 16 tRNA(Gln) + 17 tRNA(Glu) + 15 tRNA(Gly) + 8 tRNA(His) + 11 tRNA(Ile) + 24 tRNA(Leu) + 12 tRNA(Lys) + 6 tRNA(Met) + 7 tRNA(Phe) + 14 tRNA(Pro) + 13 tRNA(Ser) + 20 tRNA(Thr) + 5 tRNA(Trp) + 4 tRNA(Tyr) + 24 tRNA(Val) + YNR057C_peptide  (cytoplasm)

18956. r_YNR058W_peptide_translation
   1926 H2O + 963 ATP + 963 GTP + 25 Ala-tRNA(Ala) + 10 Arg-tRNA(Arg) + 23 Asn-tRNA(Asn) + 25 Asp-tRNA(Asp) + 12 Cys-tRNA(Cys) + 22 Gln-tRNA(Gln) + 28 Glu-tRNA(Glu) + 32 Gly-tRNA(Gly) + 18 His-tRNA(His) + 33 Ile-tRNA(Ile) + 41 Leu-tRNA(Leu) + 33 Lys-tRNA(Lys) + 15 Met-tRNA(Met) + 19 Phe-tRNA(Phe) + 23 Pro-tRNA(Pro) + 35 Ser-tRNA(Ser) + 22 Thr-tRNA(Thr) + 7 Trp-tRNA(Trp) + 17 Tyr-tRNA(Tyr) + 41 Val-tRNA(Val) → 1926 H+ + 1926 phosphate + 963 ADP + 963 GDP + 25 tRNA(Ala) + 10 tRNA(Arg) + 23 tRNA(Asn) + 25 tRNA(Asp) + 12 tRNA(Cys) + 22 tRNA(Gln) + 28 tRNA(Glu) + 32 tRNA(Gly) + 18 tRNA(His) + 33 tRNA(Ile) + 41 tRNA(Leu) + 33 tRNA(Lys) + 15 tRNA(Met) + 19 tRNA(Phe) + 23 tRNA(Pro) + 35 tRNA(Ser) + 22 tRNA(Thr) + 7 tRNA(Trp) + 17 tRNA(Tyr) + 41 tRNA(Val) + YNR058W_peptide  (cytoplasm)

18957. r_YNR060W_peptide_translation
   2882 H2O + 1441 ATP + 1441 GTP + 58 Ala-tRNA(Ala) + 33 Arg-tRNA(Arg) + 32 Asn-tRNA(Asn) + 18 Asp-tRNA(Asp) + 12 Cys-tRNA(Cys) + 17 Gln-tRNA(Gln) + 37 Glu-tRNA(Glu) + 44 Gly-tRNA(Gly) + 22 His-tRNA(His) + 50 Ile-tRNA(Ile) + 75 Leu-tRNA(Leu) + 45 Lys-tRNA(Lys) + 17 Met-tRNA(Met) + 44 Phe-tRNA(Phe) + 28 Pro-tRNA(Pro) + 44 Ser-tRNA(Ser) + 42 Thr-tRNA(Thr) + 10 Trp-tRNA(Trp) + 47 Tyr-tRNA(Tyr) + 45 Val-tRNA(Val) → 2882 H+ + 2882 phosphate + 1441 ADP + 1441 GDP + 58 tRNA(Ala) + 33 tRNA(Arg) + 32 tRNA(Asn) + 18 tRNA(Asp) + 12 tRNA(Cys) + 17 tRNA(Gln) + 37 tRNA(Glu) + 44 tRNA(Gly) + 22 tRNA(His) + 50 tRNA(Ile) + 75 tRNA(Leu) + 45 tRNA(Lys) + 17 tRNA(Met) + 44 tRNA(Phe) + 28 tRNA(Pro) + 44 tRNA(Ser) + 42 tRNA(Thr) + 10 tRNA(Trp) + 47 tRNA(Tyr) + 45 tRNA(Val) + YNR060W_peptide  (cytoplasm)

18958. r_YNR067C_peptide_translation
   4474 H2O + 2237 ATP + 2237 GTP + 66 Ala-tRNA(Ala) + 16 Arg-tRNA(Arg) + 66 Asn-tRNA(Asn) + 55 Asp-tRNA(Asp) + 2 Cys-tRNA(Cys) + 44 Gln-tRNA(Gln) + 51 Glu-tRNA(Glu) + 60 Gly-tRNA(Gly) + 14 His-tRNA(His) + 68 Ile-tRNA(Ile) + 92 Leu-tRNA(Leu) + 31 Lys-tRNA(Lys) + 23 Met-tRNA(Met) + 40 Phe-tRNA(Phe) + 41 Pro-tRNA(Pro) + 197 Ser-tRNA(Ser) + 109 Thr-tRNA(Thr) + 13 Trp-tRNA(Trp) + 61 Tyr-tRNA(Tyr) + 69 Val-tRNA(Val) → 4474 H+ + 4474 phosphate + 2237 ADP + 2237 GDP + 66 tRNA(Ala) + 16 tRNA(Arg) + 66 tRNA(Asn) + 55 tRNA(Asp) + 2 tRNA(Cys) + 44 tRNA(Gln) + 51 tRNA(Glu) + 60 tRNA(Gly) + 14 tRNA(His) + 68 tRNA(Ile) + 92 tRNA(Leu) + 31 tRNA(Lys) + 23 tRNA(Met) + 40 tRNA(Phe) + 41 tRNA(Pro) + 197 tRNA(Ser) + 109 tRNA(Thr) + 13 tRNA(Trp) + 61 tRNA(Tyr) + 69 tRNA(Val) + YNR067C_peptide  (cytoplasm)

18959. r_YNR072W_peptide_translation
   2262 H2O + 1131 ATP + 1131 GTP + 34 Ala-tRNA(Ala) + 19 Arg-tRNA(Arg) + 16 Asn-tRNA(Asn) + 21 Asp-tRNA(Asp) + 14 Cys-tRNA(Cys) + 14 Gln-tRNA(Gln) + 28 Glu-tRNA(Glu) + 54 Gly-tRNA(Gly) + 6 His-tRNA(His) + 48 Ile-tRNA(Ile) + 53 Leu-tRNA(Leu) + 29 Lys-tRNA(Lys) + 17 Met-tRNA(Met) + 40 Phe-tRNA(Phe) + 24 Pro-tRNA(Pro) + 41 Ser-tRNA(Ser) + 27 Thr-tRNA(Thr) + 13 Trp-tRNA(Trp) + 25 Tyr-tRNA(Tyr) + 42 Val-tRNA(Val) → 2262 H+ + 2262 phosphate + 1131 ADP + 1131 GDP + 34 tRNA(Ala) + 19 tRNA(Arg) + 16 tRNA(Asn) + 21 tRNA(Asp) + 14 tRNA(Cys) + 14 tRNA(Gln) + 28 tRNA(Glu) + 54 tRNA(Gly) + 6 tRNA(His) + 48 tRNA(Ile) + 53 tRNA(Leu) + 29 tRNA(Lys) + 17 tRNA(Met) + 40 tRNA(Phe) + 24 tRNA(Pro) + 41 tRNA(Ser) + 27 tRNA(Thr) + 13 tRNA(Trp) + 25 tRNA(Tyr) + 42 tRNA(Val) + YNR072W_peptide  (cytoplasm)

18960. r_YNR073C_peptide_translation
   2014 H2O + 1007 ATP + 1007 GTP + 36 Ala-tRNA(Ala) + 20 Arg-tRNA(Arg) + 18 Asn-tRNA(Asn) + 33 Asp-tRNA(Asp) + 7 Cys-tRNA(Cys) + 11 Gln-tRNA(Gln) + 33 Glu-tRNA(Glu) + 30 Gly-tRNA(Gly) + 13 His-tRNA(His) + 27 Ile-tRNA(Ile) + 47 Leu-tRNA(Leu) + 36 Lys-tRNA(Lys) + 21 Met-tRNA(Met) + 14 Phe-tRNA(Phe) + 31 Pro-tRNA(Pro) + 22 Ser-tRNA(Ser) + 32 Thr-tRNA(Thr) + 6 Trp-tRNA(Trp) + 24 Tyr-tRNA(Tyr) + 42 Val-tRNA(Val) → 2014 H+ + 2014 phosphate + 1007 ADP + 1007 GDP + 36 tRNA(Ala) + 20 tRNA(Arg) + 18 tRNA(Asn) + 33 tRNA(Asp) + 7 tRNA(Cys) + 11 tRNA(Gln) + 33 tRNA(Glu) + 30 tRNA(Gly) + 13 tRNA(His) + 27 tRNA(Ile) + 47 tRNA(Leu) + 36 tRNA(Lys) + 21 tRNA(Met) + 14 tRNA(Phe) + 31 tRNA(Pro) + 22 tRNA(Ser) + 32 tRNA(Thr) + 6 tRNA(Trp) + 24 tRNA(Tyr) + 42 tRNA(Val) + YNR073C_peptide  (cytoplasm)

18961. r_YOL011W_peptide_translation
   2750 H2O + 1375 ATP + 1375 GTP + 48 Ala-tRNA(Ala) + 23 Arg-tRNA(Arg) + 54 Asn-tRNA(Asn) + 43 Asp-tRNA(Asp) + 9 Cys-tRNA(Cys) + 21 Gln-tRNA(Gln) + 27 Glu-tRNA(Glu) + 46 Gly-tRNA(Gly) + 8 His-tRNA(His) + 39 Ile-tRNA(Ile) + 60 Leu-tRNA(Leu) + 26 Lys-tRNA(Lys) + 15 Met-tRNA(Met) + 41 Phe-tRNA(Phe) + 32 Pro-tRNA(Pro) + 82 Ser-tRNA(Ser) + 44 Thr-tRNA(Thr) + 11 Trp-tRNA(Trp) + 19 Tyr-tRNA(Tyr) + 39 Val-tRNA(Val) → 2750 H+ + 2750 phosphate + 1375 ADP + 1375 GDP + 48 tRNA(Ala) + 23 tRNA(Arg) + 54 tRNA(Asn) + 43 tRNA(Asp) + 9 tRNA(Cys) + 21 tRNA(Gln) + 27 tRNA(Glu) + 46 tRNA(Gly) + 8 tRNA(His) + 39 tRNA(Ile) + 60 tRNA(Leu) + 26 tRNA(Lys) + 15 tRNA(Met) + 41 tRNA(Phe) + 32 tRNA(Pro) + 82 tRNA(Ser) + 44 tRNA(Thr) + 11 tRNA(Trp) + 19 tRNA(Tyr) + 39 tRNA(Val) + YOL011W_peptide  (cytoplasm)

18962. r_YOL020W_peptide_translation
   2374 H2O + 1187 ATP + 1187 GTP + 41 Ala-tRNA(Ala) + 19 Arg-tRNA(Arg) + 21 Asn-tRNA(Asn) + 21 Asp-tRNA(Asp) + 14 Cys-tRNA(Cys) + 15 Gln-tRNA(Gln) + 21 Glu-tRNA(Glu) + 53 Gly-tRNA(Gly) + 14 His-tRNA(His) + 61 Ile-tRNA(Ile) + 57 Leu-tRNA(Leu) + 30 Lys-tRNA(Lys) + 12 Met-tRNA(Met) + 41 Phe-tRNA(Phe) + 19 Pro-tRNA(Pro) + 55 Ser-tRNA(Ser) + 21 Thr-tRNA(Thr) + 17 Trp-tRNA(Trp) + 16 Tyr-tRNA(Tyr) + 45 Val-tRNA(Val) → 2374 H+ + 2374 phosphate + 1187 ADP + 1187 GDP + 41 tRNA(Ala) + 19 tRNA(Arg) + 21 tRNA(Asn) + 21 tRNA(Asp) + 14 tRNA(Cys) + 15 tRNA(Gln) + 21 tRNA(Glu) + 53 tRNA(Gly) + 14 tRNA(His) + 61 tRNA(Ile) + 57 tRNA(Leu) + 30 tRNA(Lys) + 12 tRNA(Met) + 41 tRNA(Phe) + 19 tRNA(Pro) + 55 tRNA(Ser) + 21 tRNA(Thr) + 17 tRNA(Trp) + 16 tRNA(Tyr) + 45 tRNA(Val) + YOL020W_peptide  (cytoplasm)

18963. r_YOL033W_peptide_translation
   2150 H2O + 1075 ATP + 1075 GTP + 27 Ala-tRNA(Ala) + 29 Arg-tRNA(Arg) + 26 Asn-tRNA(Asn) + 28 Asp-tRNA(Asp) + 11 Cys-tRNA(Cys) + 15 Gln-tRNA(Gln) + 35 Glu-tRNA(Glu) + 28 Gly-tRNA(Gly) + 16 His-tRNA(His) + 35 Ile-tRNA(Ile) + 65 Leu-tRNA(Leu) + 51 Lys-tRNA(Lys) + 13 Met-tRNA(Met) + 26 Phe-tRNA(Phe) + 26 Pro-tRNA(Pro) + 39 Ser-tRNA(Ser) + 24 Thr-tRNA(Thr) + 5 Trp-tRNA(Trp) + 20 Tyr-tRNA(Tyr) + 18 Val-tRNA(Val) → 2150 H+ + 2150 phosphate + 1075 ADP + 1075 GDP + 27 tRNA(Ala) + 29 tRNA(Arg) + 26 tRNA(Asn) + 28 tRNA(Asp) + 11 tRNA(Cys) + 15 tRNA(Gln) + 35 tRNA(Glu) + 28 tRNA(Gly) + 16 tRNA(His) + 35 tRNA(Ile) + 65 tRNA(Leu) + 51 tRNA(Lys) + 13 tRNA(Met) + 26 tRNA(Phe) + 26 tRNA(Pro) + 39 tRNA(Ser) + 24 tRNA(Thr) + 5 tRNA(Trp) + 20 tRNA(Tyr) + 18 tRNA(Val) + YOL033W_peptide  (cytoplasm)

18964. r_YOL049W_peptide_translation
   1970 H2O + 985 ATP + 985 GTP + 25 Ala-tRNA(Ala) + 18 Arg-tRNA(Arg) + 29 Asn-tRNA(Asn) + 30 Asp-tRNA(Asp) + 3 Cys-tRNA(Cys) + 22 Gln-tRNA(Gln) + 37 Glu-tRNA(Glu) + 26 Gly-tRNA(Gly) + 4 His-tRNA(His) + 31 Ile-tRNA(Ile) + 53 Leu-tRNA(Leu) + 42 Lys-tRNA(Lys) + 6 Met-tRNA(Met) + 22 Phe-tRNA(Phe) + 21 Pro-tRNA(Pro) + 42 Ser-tRNA(Ser) + 26 Thr-tRNA(Thr) + 4 Trp-tRNA(Trp) + 25 Tyr-tRNA(Tyr) + 26 Val-tRNA(Val) → 1970 H+ + 1970 phosphate + 985 ADP + 985 GDP + 25 tRNA(Ala) + 18 tRNA(Arg) + 29 tRNA(Asn) + 30 tRNA(Asp) + 3 tRNA(Cys) + 22 tRNA(Gln) + 37 tRNA(Glu) + 26 tRNA(Gly) + 4 tRNA(His) + 31 tRNA(Ile) + 53 tRNA(Leu) + 42 tRNA(Lys) + 6 tRNA(Met) + 22 tRNA(Phe) + 21 tRNA(Pro) + 42 tRNA(Ser) + 26 tRNA(Thr) + 4 tRNA(Trp) + 25 tRNA(Tyr) + 26 tRNA(Val) + YOL049W_peptide  (cytoplasm)

18965. r_YOL052C_peptide_translation
   1590 H2O + 795 ATP + 795 GTP + 15 Ala-tRNA(Ala) + 9 Arg-tRNA(Arg) + 20 Asn-tRNA(Asn) + 28 Asp-tRNA(Asp) + 8 Cys-tRNA(Cys) + 14 Gln-tRNA(Gln) + 30 Glu-tRNA(Glu) + 14 Gly-tRNA(Gly) + 12 His-tRNA(His) + 19 Ile-tRNA(Ile) + 40 Leu-tRNA(Leu) + 35 Lys-tRNA(Lys) + 10 Met-tRNA(Met) + 28 Phe-tRNA(Phe) + 13 Pro-tRNA(Pro) + 28 Ser-tRNA(Ser) + 31 Thr-tRNA(Thr) + 6 Trp-tRNA(Trp) + 19 Tyr-tRNA(Tyr) + 18 Val-tRNA(Val) → 1590 H+ + 1590 phosphate + 795 ADP + 795 GDP + 15 tRNA(Ala) + 9 tRNA(Arg) + 20 tRNA(Asn) + 28 tRNA(Asp) + 8 tRNA(Cys) + 14 tRNA(Gln) + 30 tRNA(Glu) + 14 tRNA(Gly) + 12 tRNA(His) + 19 tRNA(Ile) + 40 tRNA(Leu) + 35 tRNA(Lys) + 10 tRNA(Met) + 28 tRNA(Phe) + 13 tRNA(Pro) + 28 tRNA(Ser) + 31 tRNA(Thr) + 6 tRNA(Trp) + 19 tRNA(Tyr) + 18 tRNA(Val) + YOL052C_peptide  (cytoplasm)

18966. r_YOL055C_peptide_translation
   2210 H2O + 1105 ATP + 1105 GTP + 43 Ala-tRNA(Ala) + 14 Arg-tRNA(Arg) + 25 Asn-tRNA(Asn) + 25 Asp-tRNA(Asp) + 14 Cys-tRNA(Cys) + 14 Gln-tRNA(Gln) + 44 Glu-tRNA(Glu) + 36 Gly-tRNA(Gly) + 13 His-tRNA(His) + 35 Ile-tRNA(Ile) + 48 Leu-tRNA(Leu) + 45 Lys-tRNA(Lys) + 11 Met-tRNA(Met) + 17 Phe-tRNA(Phe) + 28 Pro-tRNA(Pro) + 26 Ser-tRNA(Ser) + 39 Thr-tRNA(Thr) + 6 Trp-tRNA(Trp) + 26 Tyr-tRNA(Tyr) + 43 Val-tRNA(Val) → 2210 H+ + 2210 phosphate + 1105 ADP + 1105 GDP + 43 tRNA(Ala) + 14 tRNA(Arg) + 25 tRNA(Asn) + 25 tRNA(Asp) + 14 tRNA(Cys) + 14 tRNA(Gln) + 44 tRNA(Glu) + 36 tRNA(Gly) + 13 tRNA(His) + 35 tRNA(Ile) + 48 tRNA(Leu) + 45 tRNA(Lys) + 11 tRNA(Met) + 17 tRNA(Phe) + 28 tRNA(Pro) + 26 tRNA(Ser) + 39 tRNA(Thr) + 6 tRNA(Trp) + 26 tRNA(Tyr) + 43 tRNA(Val) + YOL055C_peptide  (cytoplasm)

18967. r_YOL058W_peptide_translation
   1686 H2O + 843 ATP + 843 GTP + 32 Ala-tRNA(Ala) + 20 Arg-tRNA(Arg) + 13 Asn-tRNA(Asn) + 32 Asp-tRNA(Asp) + 9 Cys-tRNA(Cys) + 16 Gln-tRNA(Gln) + 27 Glu-tRNA(Glu) + 27 Gly-tRNA(Gly) + 3 His-tRNA(His) + 24 Ile-tRNA(Ile) + 37 Leu-tRNA(Leu) + 33 Lys-tRNA(Lys) + 8 Met-tRNA(Met) + 17 Phe-tRNA(Phe) + 21 Pro-tRNA(Pro) + 22 Ser-tRNA(Ser) + 27 Thr-tRNA(Thr) + 4 Trp-tRNA(Trp) + 17 Tyr-tRNA(Tyr) + 32 Val-tRNA(Val) → 1686 H+ + 1686 phosphate + 843 ADP + 843 GDP + 32 tRNA(Ala) + 20 tRNA(Arg) + 13 tRNA(Asn) + 32 tRNA(Asp) + 9 tRNA(Cys) + 16 tRNA(Gln) + 27 tRNA(Glu) + 27 tRNA(Gly) + 3 tRNA(His) + 24 tRNA(Ile) + 37 tRNA(Leu) + 33 tRNA(Lys) + 8 tRNA(Met) + 17 tRNA(Phe) + 21 tRNA(Pro) + 22 tRNA(Ser) + 27 tRNA(Thr) + 4 tRNA(Trp) + 17 tRNA(Tyr) + 32 tRNA(Val) + YOL058W_peptide  (cytoplasm)

18968. r_YOL059W_peptide_translation
   1766 H2O + 883 ATP + 883 GTP + 32 Ala-tRNA(Ala) + 21 Arg-tRNA(Arg) + 19 Asn-tRNA(Asn) + 21 Asp-tRNA(Asp) + 7 Cys-tRNA(Cys) + 18 Gln-tRNA(Gln) + 30 Glu-tRNA(Glu) + 29 Gly-tRNA(Gly) + 21 His-tRNA(His) + 31 Ile-tRNA(Ile) + 44 Leu-tRNA(Leu) + 26 Lys-tRNA(Lys) + 9 Met-tRNA(Met) + 16 Phe-tRNA(Phe) + 17 Pro-tRNA(Pro) + 23 Ser-tRNA(Ser) + 25 Thr-tRNA(Thr) + 5 Trp-tRNA(Trp) + 13 Tyr-tRNA(Tyr) + 34 Val-tRNA(Val) → 1766 H+ + 1766 phosphate + 883 ADP + 883 GDP + 32 tRNA(Ala) + 21 tRNA(Arg) + 19 tRNA(Asn) + 21 tRNA(Asp) + 7 tRNA(Cys) + 18 tRNA(Gln) + 30 tRNA(Glu) + 29 tRNA(Gly) + 21 tRNA(His) + 31 tRNA(Ile) + 44 tRNA(Leu) + 26 tRNA(Lys) + 9 tRNA(Met) + 16 tRNA(Phe) + 17 tRNA(Pro) + 23 tRNA(Ser) + 25 tRNA(Thr) + 5 tRNA(Trp) + 13 tRNA(Tyr) + 34 tRNA(Val) + YOL059W_peptide  (cytoplasm)

18969. r_YOL061W_peptide_translation
   1990 H2O + 995 ATP + 995 GTP + 37 Ala-tRNA(Ala) + 20 Arg-tRNA(Arg) + 23 Asn-tRNA(Asn) + 29 Asp-tRNA(Asp) + 7 Cys-tRNA(Cys) + 21 Gln-tRNA(Gln) + 18 Glu-tRNA(Glu) + 32 Gly-tRNA(Gly) + 11 His-tRNA(His) + 40 Ile-tRNA(Ile) + 41 Leu-tRNA(Leu) + 26 Lys-tRNA(Lys) + 11 Met-tRNA(Met) + 14 Phe-tRNA(Phe) + 27 Pro-tRNA(Pro) + 57 Ser-tRNA(Ser) + 37 Thr-tRNA(Thr) + 2 Trp-tRNA(Trp) + 12 Tyr-tRNA(Tyr) + 32 Val-tRNA(Val) → 1990 H+ + 1990 phosphate + 995 ADP + 995 GDP + 37 tRNA(Ala) + 20 tRNA(Arg) + 23 tRNA(Asn) + 29 tRNA(Asp) + 7 tRNA(Cys) + 21 tRNA(Gln) + 18 tRNA(Glu) + 32 tRNA(Gly) + 11 tRNA(His) + 40 tRNA(Ile) + 41 tRNA(Leu) + 26 tRNA(Lys) + 11 tRNA(Met) + 14 tRNA(Phe) + 27 tRNA(Pro) + 57 tRNA(Ser) + 37 tRNA(Thr) + 2 tRNA(Trp) + 12 tRNA(Tyr) + 32 tRNA(Val) + YOL061W_peptide  (cytoplasm)

18970. r_YOL064C_peptide_translation
   1434 H2O + 717 ATP + 717 GTP + 26 Ala-tRNA(Ala) + 14 Arg-tRNA(Arg) + 16 Asn-tRNA(Asn) + 28 Asp-tRNA(Asp) + 6 Cys-tRNA(Cys) + 12 Gln-tRNA(Gln) + 19 Glu-tRNA(Glu) + 29 Gly-tRNA(Gly) + 11 His-tRNA(His) + 25 Ile-tRNA(Ile) + 35 Leu-tRNA(Leu) + 25 Lys-tRNA(Lys) + 4 Met-tRNA(Met) + 13 Phe-tRNA(Phe) + 9 Pro-tRNA(Pro) + 30 Ser-tRNA(Ser) + 18 Thr-tRNA(Thr) + 3 Trp-tRNA(Trp) + 10 Tyr-tRNA(Tyr) + 25 Val-tRNA(Val) → 1434 H+ + 1434 phosphate + 717 ADP + 717 GDP + 26 tRNA(Ala) + 14 tRNA(Arg) + 16 tRNA(Asn) + 28 tRNA(Asp) + 6 tRNA(Cys) + 12 tRNA(Gln) + 19 tRNA(Glu) + 29 tRNA(Gly) + 11 tRNA(His) + 25 tRNA(Ile) + 35 tRNA(Leu) + 25 tRNA(Lys) + 4 tRNA(Met) + 13 tRNA(Phe) + 9 tRNA(Pro) + 30 tRNA(Ser) + 18 tRNA(Thr) + 3 tRNA(Trp) + 10 tRNA(Tyr) + 25 tRNA(Val) + YOL064C_peptide  (cytoplasm)

18971. r_YOL065C_peptide_translation
   1542 H2O + 771 ATP + 771 GTP + 13 Ala-tRNA(Ala) + 17 Arg-tRNA(Arg) + 27 Asn-tRNA(Asn) + 18 Asp-tRNA(Asp) + 9 Cys-tRNA(Cys) + 13 Gln-tRNA(Gln) + 22 Glu-tRNA(Glu) + 25 Gly-tRNA(Gly) + 8 His-tRNA(His) + 22 Ile-tRNA(Ile) + 45 Leu-tRNA(Leu) + 24 Lys-tRNA(Lys) + 4 Met-tRNA(Met) + 18 Phe-tRNA(Phe) + 16 Pro-tRNA(Pro) + 26 Ser-tRNA(Ser) + 28 Thr-tRNA(Thr) + 8 Trp-tRNA(Trp) + 17 Tyr-tRNA(Tyr) + 25 Val-tRNA(Val) → 1542 H+ + 1542 phosphate + 771 ADP + 771 GDP + 13 tRNA(Ala) + 17 tRNA(Arg) + 27 tRNA(Asn) + 18 tRNA(Asp) + 9 tRNA(Cys) + 13 tRNA(Gln) + 22 tRNA(Glu) + 25 tRNA(Gly) + 8 tRNA(His) + 22 tRNA(Ile) + 45 tRNA(Leu) + 24 tRNA(Lys) + 4 tRNA(Met) + 18 tRNA(Phe) + 16 tRNA(Pro) + 26 tRNA(Ser) + 28 tRNA(Thr) + 8 tRNA(Trp) + 17 tRNA(Tyr) + 25 tRNA(Val) + YOL065C_peptide  (cytoplasm)

18972. r_YOL066C_peptide_translation
   2370 H2O + 1185 ATP + 1185 GTP + 31 Ala-tRNA(Ala) + 34 Arg-tRNA(Arg) + 32 Asn-tRNA(Asn) + 40 Asp-tRNA(Asp) + 13 Cys-tRNA(Cys) + 15 Gln-tRNA(Gln) + 45 Glu-tRNA(Glu) + 37 Gly-tRNA(Gly) + 18 His-tRNA(His) + 32 Ile-tRNA(Ile) + 42 Leu-tRNA(Leu) + 42 Lys-tRNA(Lys) + 13 Met-tRNA(Met) + 20 Phe-tRNA(Phe) + 37 Pro-tRNA(Pro) + 32 Ser-tRNA(Ser) + 39 Thr-tRNA(Thr) + 6 Trp-tRNA(Trp) + 24 Tyr-tRNA(Tyr) + 40 Val-tRNA(Val) → 2370 H+ + 2370 phosphate + 1185 ADP + 1185 GDP + 31 tRNA(Ala) + 34 tRNA(Arg) + 32 tRNA(Asn) + 40 tRNA(Asp) + 13 tRNA(Cys) + 15 tRNA(Gln) + 45 tRNA(Glu) + 37 tRNA(Gly) + 18 tRNA(His) + 32 tRNA(Ile) + 42 tRNA(Leu) + 42 tRNA(Lys) + 13 tRNA(Met) + 20 tRNA(Phe) + 37 tRNA(Pro) + 32 tRNA(Ser) + 39 tRNA(Thr) + 6 tRNA(Trp) + 24 tRNA(Tyr) + 40 tRNA(Val) + YOL066C_peptide  (cytoplasm)

18973. r_YOL068C_peptide_translation
   2018 H2O + 1009 ATP + 1009 GTP + 21 Ala-tRNA(Ala) + 18 Arg-tRNA(Arg) + 31 Asn-tRNA(Asn) + 33 Asp-tRNA(Asp) + 11 Cys-tRNA(Cys) + 18 Gln-tRNA(Gln) + 25 Glu-tRNA(Glu) + 20 Gly-tRNA(Gly) + 14 His-tRNA(His) + 38 Ile-tRNA(Ile) + 56 Leu-tRNA(Leu) + 48 Lys-tRNA(Lys) + 15 Met-tRNA(Met) + 27 Phe-tRNA(Phe) + 25 Pro-tRNA(Pro) + 30 Ser-tRNA(Ser) + 27 Thr-tRNA(Thr) + 3 Trp-tRNA(Trp) + 16 Tyr-tRNA(Tyr) + 28 Val-tRNA(Val) → 2018 H+ + 2018 phosphate + 1009 ADP + 1009 GDP + 21 tRNA(Ala) + 18 tRNA(Arg) + 31 tRNA(Asn) + 33 tRNA(Asp) + 11 tRNA(Cys) + 18 tRNA(Gln) + 25 tRNA(Glu) + 20 tRNA(Gly) + 14 tRNA(His) + 38 tRNA(Ile) + 56 tRNA(Leu) + 48 tRNA(Lys) + 15 tRNA(Met) + 27 tRNA(Phe) + 25 tRNA(Pro) + 30 tRNA(Ser) + 27 tRNA(Thr) + 3 tRNA(Trp) + 16 tRNA(Tyr) + 28 tRNA(Val) + YOL068C_peptide  (cytoplasm)

18974. r_YOL075C_peptide_translation
   5182 H2O + 2591 ATP + 2591 GTP + 76 Ala-tRNA(Ala) + 55 Arg-tRNA(Arg) + 64 Asn-tRNA(Asn) + 60 Asp-tRNA(Asp) + 27 Cys-tRNA(Cys) + 42 Gln-tRNA(Gln) + 69 Glu-tRNA(Glu) + 80 Gly-tRNA(Gly) + 23 His-tRNA(His) + 95 Ile-tRNA(Ile) + 143 Leu-tRNA(Leu) + 69 Lys-tRNA(Lys) + 37 Met-tRNA(Met) + 75 Phe-tRNA(Phe) + 43 Pro-tRNA(Pro) + 110 Ser-tRNA(Ser) + 86 Thr-tRNA(Thr) + 11 Trp-tRNA(Trp) + 49 Tyr-tRNA(Tyr) + 81 Val-tRNA(Val) → 5182 H+ + 5182 phosphate + 2591 ADP + 2591 GDP + 76 tRNA(Ala) + 55 tRNA(Arg) + 64 tRNA(Asn) + 60 tRNA(Asp) + 27 tRNA(Cys) + 42 tRNA(Gln) + 69 tRNA(Glu) + 80 tRNA(Gly) + 23 tRNA(His) + 95 tRNA(Ile) + 143 tRNA(Leu) + 69 tRNA(Lys) + 37 tRNA(Met) + 75 tRNA(Phe) + 43 tRNA(Pro) + 110 tRNA(Ser) + 86 tRNA(Thr) + 11 tRNA(Trp) + 49 tRNA(Tyr) + 81 tRNA(Val) + YOL075C_peptide  (cytoplasm)

18975. r_YOL077W_A_peptide_translation
   278 H2O + 139 ATP + 139 GTP + 6 Ala-tRNA(Ala) + 3 Asn-tRNA(Asn) + 4 Asp-tRNA(Asp) + 2 Gln-tRNA(Gln) + 4 Glu-tRNA(Glu) + 5 Gly-tRNA(Gly) + 3 His-tRNA(His) + 4 Ile-tRNA(Ile) + 7 Leu-tRNA(Leu) + 10 Lys-tRNA(Lys) + 3 Met-tRNA(Met) + 3 Phe-tRNA(Phe) + 5 Pro-tRNA(Pro) + 2 Ser-tRNA(Ser) + 3 Thr-tRNA(Thr) + 2 Tyr-tRNA(Tyr) + 3 Val-tRNA(Val) → 278 H+ + 278 phosphate + 139 ADP + 139 GDP + 6 tRNA(Ala) + 3 tRNA(Asn) + 4 tRNA(Asp) + 2 tRNA(Gln) + 4 tRNA(Glu) + 5 tRNA(Gly) + 3 tRNA(His) + 4 tRNA(Ile) + 7 tRNA(Leu) + 10 tRNA(Lys) + 3 tRNA(Met) + 3 tRNA(Phe) + 5 tRNA(Pro) + 2 tRNA(Ser) + 3 tRNA(Thr) + 2 tRNA(Tyr) + 3 tRNA(Val) + YOL077W_A_peptide  (cytoplasm)

18976. r_YOL086C_peptide_translation
   1398 H2O + 699 ATP + 699 GTP + 35 Ala-tRNA(Ala) + 8 Arg-tRNA(Arg) + 11 Asn-tRNA(Asn) + 16 Asp-tRNA(Asp) + 8 Cys-tRNA(Cys) + 9 Gln-tRNA(Gln) + 20 Glu-tRNA(Glu) + 44 Gly-tRNA(Gly) + 10 His-tRNA(His) + 21 Ile-tRNA(Ile) + 24 Leu-tRNA(Leu) + 24 Lys-tRNA(Lys) + 8 Met-tRNA(Met) + 8 Phe-tRNA(Phe) + 13 Pro-tRNA(Pro) + 21 Ser-tRNA(Ser) + 14 Thr-tRNA(Thr) + 5 Trp-tRNA(Trp) + 14 Tyr-tRNA(Tyr) + 36 Val-tRNA(Val) → 1398 H+ + 1398 phosphate + 699 ADP + 699 GDP + 35 tRNA(Ala) + 8 tRNA(Arg) + 11 tRNA(Asn) + 16 tRNA(Asp) + 8 tRNA(Cys) + 9 tRNA(Gln) + 20 tRNA(Glu) + 44 tRNA(Gly) + 10 tRNA(His) + 21 tRNA(Ile) + 24 tRNA(Leu) + 24 tRNA(Lys) + 8 tRNA(Met) + 8 tRNA(Phe) + 13 tRNA(Pro) + 21 tRNA(Ser) + 14 tRNA(Thr) + 5 tRNA(Trp) + 14 tRNA(Tyr) + 36 tRNA(Val) + YOL086C_peptide  (cytoplasm)

18977. r_YOL092W_peptide_translation
   1238 H2O + 619 ATP + 619 GTP + 14 Ala-tRNA(Ala) + 8 Arg-tRNA(Arg) + 21 Asn-tRNA(Asn) + 14 Asp-tRNA(Asp) + 5 Cys-tRNA(Cys) + 13 Gln-tRNA(Gln) + 12 Glu-tRNA(Glu) + 17 Gly-tRNA(Gly) + 3 His-tRNA(His) + 30 Ile-tRNA(Ile) + 38 Leu-tRNA(Leu) + 9 Lys-tRNA(Lys) + 9 Met-tRNA(Met) + 22 Phe-tRNA(Phe) + 16 Pro-tRNA(Pro) + 27 Ser-tRNA(Ser) + 8 Thr-tRNA(Thr) + 7 Trp-tRNA(Trp) + 12 Tyr-tRNA(Tyr) + 24 Val-tRNA(Val) → 1238 H+ + 1238 phosphate + 619 ADP + 619 GDP + 14 tRNA(Ala) + 8 tRNA(Arg) + 21 tRNA(Asn) + 14 tRNA(Asp) + 5 tRNA(Cys) + 13 tRNA(Gln) + 12 tRNA(Glu) + 17 tRNA(Gly) + 3 tRNA(His) + 30 tRNA(Ile) + 38 tRNA(Leu) + 9 tRNA(Lys) + 9 tRNA(Met) + 22 tRNA(Phe) + 16 tRNA(Pro) + 27 tRNA(Ser) + 8 tRNA(Thr) + 7 tRNA(Trp) + 12 tRNA(Tyr) + 24 tRNA(Val) + YOL092W_peptide  (cytoplasm)

18978. r_YOL096C_peptide_translation
   1254 H2O + 627 ATP + 627 GTP + 10 Ala-tRNA(Ala) + 18 Arg-tRNA(Arg) + 16 Asn-tRNA(Asn) + 19 Asp-tRNA(Asp) + 9 Cys-tRNA(Cys) + 15 Gln-tRNA(Gln) + 22 Glu-tRNA(Glu) + 16 Gly-tRNA(Gly) + 9 His-tRNA(His) + 22 Ile-tRNA(Ile) + 31 Leu-tRNA(Leu) + 21 Lys-tRNA(Lys) + 12 Met-tRNA(Met) + 14 Phe-tRNA(Phe) + 10 Pro-tRNA(Pro) + 18 Ser-tRNA(Ser) + 16 Thr-tRNA(Thr) + 7 Trp-tRNA(Trp) + 8 Tyr-tRNA(Tyr) + 20 Val-tRNA(Val) → 1254 H+ + 1254 phosphate + 627 ADP + 627 GDP + 10 tRNA(Ala) + 18 tRNA(Arg) + 16 tRNA(Asn) + 19 tRNA(Asp) + 9 tRNA(Cys) + 15 tRNA(Gln) + 22 tRNA(Glu) + 16 tRNA(Gly) + 9 tRNA(His) + 22 tRNA(Ile) + 31 tRNA(Leu) + 21 tRNA(Lys) + 12 tRNA(Met) + 14 tRNA(Phe) + 10 tRNA(Pro) + 18 tRNA(Ser) + 16 tRNA(Thr) + 7 tRNA(Trp) + 8 tRNA(Tyr) + 20 tRNA(Val) + YOL096C_peptide  (cytoplasm)

18979. r_YOL097C_peptide_translation
   1734 H2O + 867 ATP + 867 GTP + 22 Ala-tRNA(Ala) + 16 Arg-tRNA(Arg) + 11 Asn-tRNA(Asn) + 35 Asp-tRNA(Asp) + 6 Cys-tRNA(Cys) + 22 Gln-tRNA(Gln) + 28 Glu-tRNA(Glu) + 25 Gly-tRNA(Gly) + 9 His-tRNA(His) + 19 Ile-tRNA(Ile) + 33 Leu-tRNA(Leu) + 44 Lys-tRNA(Lys) + 9 Met-tRNA(Met) + 35 Phe-tRNA(Phe) + 21 Pro-tRNA(Pro) + 24 Ser-tRNA(Ser) + 27 Thr-tRNA(Thr) + 3 Trp-tRNA(Trp) + 12 Tyr-tRNA(Tyr) + 32 Val-tRNA(Val) → 1734 H+ + 1734 phosphate + 867 ADP + 867 GDP + 22 tRNA(Ala) + 16 tRNA(Arg) + 11 tRNA(Asn) + 35 tRNA(Asp) + 6 tRNA(Cys) + 22 tRNA(Gln) + 28 tRNA(Glu) + 25 tRNA(Gly) + 9 tRNA(His) + 19 tRNA(Ile) + 33 tRNA(Leu) + 44 tRNA(Lys) + 9 tRNA(Met) + 35 tRNA(Phe) + 21 tRNA(Pro) + 24 tRNA(Ser) + 27 tRNA(Thr) + 3 tRNA(Trp) + 12 tRNA(Tyr) + 32 tRNA(Val) + YOL097C_peptide  (cytoplasm)

18980. r_YOL103W_peptide_translation
   2442 H2O + 1221 ATP + 1221 GTP + 45 Ala-tRNA(Ala) + 20 Arg-tRNA(Arg) + 24 Asn-tRNA(Asn) + 22 Asp-tRNA(Asp) + 10 Cys-tRNA(Cys) + 23 Gln-tRNA(Gln) + 25 Glu-tRNA(Glu) + 52 Gly-tRNA(Gly) + 10 His-tRNA(His) + 57 Ile-tRNA(Ile) + 52 Leu-tRNA(Leu) + 32 Lys-tRNA(Lys) + 16 Met-tRNA(Met) + 42 Phe-tRNA(Phe) + 20 Pro-tRNA(Pro) + 55 Ser-tRNA(Ser) + 43 Thr-tRNA(Thr) + 9 Trp-tRNA(Trp) + 15 Tyr-tRNA(Tyr) + 38 Val-tRNA(Val) → 2442 H+ + 2442 phosphate + 1221 ADP + 1221 GDP + 45 tRNA(Ala) + 20 tRNA(Arg) + 24 tRNA(Asn) + 22 tRNA(Asp) + 10 tRNA(Cys) + 23 tRNA(Gln) + 25 tRNA(Glu) + 52 tRNA(Gly) + 10 tRNA(His) + 57 tRNA(Ile) + 52 tRNA(Leu) + 32 tRNA(Lys) + 16 tRNA(Met) + 42 tRNA(Phe) + 20 tRNA(Pro) + 55 tRNA(Ser) + 43 tRNA(Thr) + 9 tRNA(Trp) + 15 tRNA(Tyr) + 38 tRNA(Val) + YOL103W_peptide  (cytoplasm)

18981. r_YOL122C_peptide_translation
   2306 H2O + 1153 ATP + 1153 GTP + 50 Ala-tRNA(Ala) + 21 Arg-tRNA(Arg) + 25 Asn-tRNA(Asn) + 22 Asp-tRNA(Asp) + 15 Cys-tRNA(Cys) + 15 Gln-tRNA(Gln) + 30 Glu-tRNA(Glu) + 31 Gly-tRNA(Gly) + 11 His-tRNA(His) + 55 Ile-tRNA(Ile) + 55 Leu-tRNA(Leu) + 26 Lys-tRNA(Lys) + 16 Met-tRNA(Met) + 28 Phe-tRNA(Phe) + 19 Pro-tRNA(Pro) + 50 Ser-tRNA(Ser) + 29 Thr-tRNA(Thr) + 6 Trp-tRNA(Trp) + 18 Tyr-tRNA(Tyr) + 54 Val-tRNA(Val) → 2306 H+ + 2306 phosphate + 1153 ADP + 1153 GDP + 50 tRNA(Ala) + 21 tRNA(Arg) + 25 tRNA(Asn) + 22 tRNA(Asp) + 15 tRNA(Cys) + 15 tRNA(Gln) + 30 tRNA(Glu) + 31 tRNA(Gly) + 11 tRNA(His) + 55 tRNA(Ile) + 55 tRNA(Leu) + 26 tRNA(Lys) + 16 tRNA(Met) + 28 tRNA(Phe) + 19 tRNA(Pro) + 50 tRNA(Ser) + 29 tRNA(Thr) + 6 tRNA(Trp) + 18 tRNA(Tyr) + 54 tRNA(Val) + YOL122C_peptide  (cytoplasm)

18982. r_YOL126C_peptide_translation
   1514 H2O + 757 ATP + 757 GTP + 24 Ala-tRNA(Ala) + 14 Arg-tRNA(Arg) + 24 Asn-tRNA(Asn) + 20 Asp-tRNA(Asp) + 5 Cys-tRNA(Cys) + 16 Gln-tRNA(Gln) + 14 Glu-tRNA(Glu) + 28 Gly-tRNA(Gly) + 11 His-tRNA(His) + 33 Ile-tRNA(Ile) + 38 Leu-tRNA(Leu) + 17 Lys-tRNA(Lys) + 10 Met-tRNA(Met) + 9 Phe-tRNA(Phe) + 20 Pro-tRNA(Pro) + 37 Ser-tRNA(Ser) + 14 Thr-tRNA(Thr) + 10 Tyr-tRNA(Tyr) + 34 Val-tRNA(Val) → 1514 H+ + 1514 phosphate + 757 ADP + 757 GDP + 24 tRNA(Ala) + 14 tRNA(Arg) + 24 tRNA(Asn) + 20 tRNA(Asp) + 5 tRNA(Cys) + 16 tRNA(Gln) + 14 tRNA(Glu) + 28 tRNA(Gly) + 11 tRNA(His) + 33 tRNA(Ile) + 38 tRNA(Leu) + 17 tRNA(Lys) + 10 tRNA(Met) + 9 tRNA(Phe) + 20 tRNA(Pro) + 37 tRNA(Ser) + 14 tRNA(Thr) + 10 tRNA(Tyr) + 34 tRNA(Val) + YOL126C_peptide  (cytoplasm)

18983. r_YOL130W_peptide_translation
   3442 H2O + 1721 ATP + 1721 GTP + 56 Ala-tRNA(Ala) + 46 Arg-tRNA(Arg) + 47 Asn-tRNA(Asn) + 50 Asp-tRNA(Asp) + 11 Cys-tRNA(Cys) + 33 Gln-tRNA(Gln) + 56 Glu-tRNA(Glu) + 37 Gly-tRNA(Gly) + 25 His-tRNA(His) + 43 Ile-tRNA(Ile) + 60 Leu-tRNA(Leu) + 50 Lys-tRNA(Lys) + 23 Met-tRNA(Met) + 34 Phe-tRNA(Phe) + 46 Pro-tRNA(Pro) + 110 Ser-tRNA(Ser) + 53 Thr-tRNA(Thr) + 7 Trp-tRNA(Trp) + 24 Tyr-tRNA(Tyr) + 49 Val-tRNA(Val) → 3442 H+ + 3442 phosphate + 1721 ADP + 1721 GDP + 56 tRNA(Ala) + 46 tRNA(Arg) + 47 tRNA(Asn) + 50 tRNA(Asp) + 11 tRNA(Cys) + 33 tRNA(Gln) + 56 tRNA(Glu) + 37 tRNA(Gly) + 25 tRNA(His) + 43 tRNA(Ile) + 60 tRNA(Leu) + 50 tRNA(Lys) + 23 tRNA(Met) + 34 tRNA(Phe) + 46 tRNA(Pro) + 110 tRNA(Ser) + 53 tRNA(Thr) + 7 tRNA(Trp) + 24 tRNA(Tyr) + 49 tRNA(Val) + YOL130W_peptide  (cytoplasm)

18984. r_YOL136C_peptide_translation
   1594 H2O + 797 ATP + 797 GTP + 13 Ala-tRNA(Ala) + 14 Arg-tRNA(Arg) + 36 Asn-tRNA(Asn) + 26 Asp-tRNA(Asp) + 8 Cys-tRNA(Cys) + 12 Gln-tRNA(Gln) + 23 Glu-tRNA(Glu) + 14 Gly-tRNA(Gly) + 12 His-tRNA(His) + 29 Ile-tRNA(Ile) + 36 Leu-tRNA(Leu) + 22 Lys-tRNA(Lys) + 5 Met-tRNA(Met) + 32 Phe-tRNA(Phe) + 13 Pro-tRNA(Pro) + 48 Ser-tRNA(Ser) + 24 Thr-tRNA(Thr) + 15 Tyr-tRNA(Tyr) + 16 Val-tRNA(Val) → 1594 H+ + 1594 phosphate + 797 ADP + 797 GDP + 13 tRNA(Ala) + 14 tRNA(Arg) + 36 tRNA(Asn) + 26 tRNA(Asp) + 8 tRNA(Cys) + 12 tRNA(Gln) + 23 tRNA(Glu) + 14 tRNA(Gly) + 12 tRNA(His) + 29 tRNA(Ile) + 36 tRNA(Leu) + 22 tRNA(Lys) + 5 tRNA(Met) + 32 tRNA(Phe) + 13 tRNA(Pro) + 48 tRNA(Ser) + 24 tRNA(Thr) + 15 tRNA(Tyr) + 16 tRNA(Val) + YOL136C_peptide  (cytoplasm)

18985. r_YOL140W_peptide_translation
   1698 H2O + 849 ATP + 849 GTP + 36 Ala-tRNA(Ala) + 15 Arg-tRNA(Arg) + 20 Asn-tRNA(Asn) + 19 Asp-tRNA(Asp) + 6 Cys-tRNA(Cys) + 13 Gln-tRNA(Gln) + 33 Glu-tRNA(Glu) + 32 Gly-tRNA(Gly) + 12 His-tRNA(His) + 30 Ile-tRNA(Ile) + 37 Leu-tRNA(Leu) + 37 Lys-tRNA(Lys) + 7 Met-tRNA(Met) + 19 Phe-tRNA(Phe) + 15 Pro-tRNA(Pro) + 25 Ser-tRNA(Ser) + 26 Thr-tRNA(Thr) + 2 Trp-tRNA(Trp) + 12 Tyr-tRNA(Tyr) + 28 Val-tRNA(Val) → 1698 H+ + 1698 phosphate + 849 ADP + 849 GDP + 36 tRNA(Ala) + 15 tRNA(Arg) + 20 tRNA(Asn) + 19 tRNA(Asp) + 6 tRNA(Cys) + 13 tRNA(Gln) + 33 tRNA(Glu) + 32 tRNA(Gly) + 12 tRNA(His) + 30 tRNA(Ile) + 37 tRNA(Leu) + 37 tRNA(Lys) + 7 tRNA(Met) + 19 tRNA(Phe) + 15 tRNA(Pro) + 25 tRNA(Ser) + 26 tRNA(Thr) + 2 tRNA(Trp) + 12 tRNA(Tyr) + 28 tRNA(Val) + YOL140W_peptide  (cytoplasm)

18986. r_YOL143C_peptide_translation
   682 H2O + 341 ATP + 341 GTP + 16 Ala-tRNA(Ala) + 7 Arg-tRNA(Arg) + 6 Asn-tRNA(Asn) + 9 Asp-tRNA(Asp) + Cys-tRNA(Cys) + 4 Gln-tRNA(Gln) + 12 Glu-tRNA(Glu) + 16 Gly-tRNA(Gly) + 6 His-tRNA(His) + 15 Ile-tRNA(Ile) + 12 Leu-tRNA(Leu) + 11 Lys-tRNA(Lys) + 9 Met-tRNA(Met) + 5 Phe-tRNA(Phe) + 6 Pro-tRNA(Pro) + 7 Ser-tRNA(Ser) + 7 Thr-tRNA(Thr) + 3 Trp-tRNA(Trp) + 3 Tyr-tRNA(Tyr) + 15 Val-tRNA(Val) → 682 H+ + 682 phosphate + 341 ADP + 341 GDP + 16 tRNA(Ala) + 7 tRNA(Arg) + 6 tRNA(Asn) + 9 tRNA(Asp) + tRNA(Cys) + 4 tRNA(Gln) + 12 tRNA(Glu) + 16 tRNA(Gly) + 6 tRNA(His) + 15 tRNA(Ile) + 12 tRNA(Leu) + 11 tRNA(Lys) + 9 tRNA(Met) + 5 tRNA(Phe) + 6 tRNA(Pro) + 7 tRNA(Ser) + 7 tRNA(Thr) + 3 tRNA(Trp) + 3 tRNA(Tyr) + 15 tRNA(Val) + YOL143C_peptide  (cytoplasm)

18987. r_YOL151W_peptide_translation
   1374 H2O + 687 ATP + 687 GTP + 26 Ala-tRNA(Ala) + 10 Arg-tRNA(Arg) + 18 Asn-tRNA(Asn) + 25 Asp-tRNA(Asp) + 4 Cys-tRNA(Cys) + 9 Gln-tRNA(Gln) + 24 Glu-tRNA(Glu) + 19 Gly-tRNA(Gly) + 9 His-tRNA(His) + 19 Ile-tRNA(Ile) + 29 Leu-tRNA(Leu) + 32 Lys-tRNA(Lys) + 7 Met-tRNA(Met) + 22 Phe-tRNA(Phe) + 13 Pro-tRNA(Pro) + 25 Ser-tRNA(Ser) + 15 Thr-tRNA(Thr) + 3 Trp-tRNA(Trp) + 6 Tyr-tRNA(Tyr) + 28 Val-tRNA(Val) → 1374 H+ + 1374 phosphate + 687 ADP + 687 GDP + 26 tRNA(Ala) + 10 tRNA(Arg) + 18 tRNA(Asn) + 25 tRNA(Asp) + 4 tRNA(Cys) + 9 tRNA(Gln) + 24 tRNA(Glu) + 19 tRNA(Gly) + 9 tRNA(His) + 19 tRNA(Ile) + 29 tRNA(Leu) + 32 tRNA(Lys) + 7 tRNA(Met) + 22 tRNA(Phe) + 13 tRNA(Pro) + 25 tRNA(Ser) + 15 tRNA(Thr) + 3 tRNA(Trp) + 6 tRNA(Tyr) + 28 tRNA(Val) + YOL151W_peptide  (cytoplasm)

18988. r_YOL152W_peptide_translation
   2486 H2O + 1243 ATP + 1243 GTP + 29 Ala-tRNA(Ala) + 30 Arg-tRNA(Arg) + 23 Asn-tRNA(Asn) + 25 Asp-tRNA(Asp) + 13 Cys-tRNA(Cys) + 18 Gln-tRNA(Gln) + 27 Glu-tRNA(Glu) + 38 Gly-tRNA(Gly) + 16 His-tRNA(His) + 56 Ile-tRNA(Ile) + 59 Leu-tRNA(Leu) + 33 Lys-tRNA(Lys) + 14 Met-tRNA(Met) + 40 Phe-tRNA(Phe) + 29 Pro-tRNA(Pro) + 54 Ser-tRNA(Ser) + 28 Thr-tRNA(Thr) + 11 Trp-tRNA(Trp) + 34 Tyr-tRNA(Tyr) + 44 Val-tRNA(Val) → 2486 H+ + 2486 phosphate + 1243 ADP + 1243 GDP + 29 tRNA(Ala) + 30 tRNA(Arg) + 23 tRNA(Asn) + 25 tRNA(Asp) + 13 tRNA(Cys) + 18 tRNA(Gln) + 27 tRNA(Glu) + 38 tRNA(Gly) + 16 tRNA(His) + 56 tRNA(Ile) + 59 tRNA(Leu) + 33 tRNA(Lys) + 14 tRNA(Met) + 40 tRNA(Phe) + 29 tRNA(Pro) + 54 tRNA(Ser) + 28 tRNA(Thr) + 11 tRNA(Trp) + 34 tRNA(Tyr) + 44 tRNA(Val) + YOL152W_peptide  (cytoplasm)

18989. r_YOL156W_peptide_translation
   2274 H2O + 1137 ATP + 1137 GTP + 38 Ala-tRNA(Ala) + 20 Arg-tRNA(Arg) + 24 Asn-tRNA(Asn) + 19 Asp-tRNA(Asp) + 10 Cys-tRNA(Cys) + 15 Gln-tRNA(Gln) + 19 Glu-tRNA(Glu) + 54 Gly-tRNA(Gly) + 5 His-tRNA(His) + 46 Ile-tRNA(Ile) + 45 Leu-tRNA(Leu) + 25 Lys-tRNA(Lys) + 19 Met-tRNA(Met) + 42 Phe-tRNA(Phe) + 18 Pro-tRNA(Pro) + 47 Ser-tRNA(Ser) + 40 Thr-tRNA(Thr) + 13 Trp-tRNA(Trp) + 25 Tyr-tRNA(Tyr) + 44 Val-tRNA(Val) → 2274 H+ + 2274 phosphate + 1137 ADP + 1137 GDP + 38 tRNA(Ala) + 20 tRNA(Arg) + 24 tRNA(Asn) + 19 tRNA(Asp) + 10 tRNA(Cys) + 15 tRNA(Gln) + 19 tRNA(Glu) + 54 tRNA(Gly) + 5 tRNA(His) + 46 tRNA(Ile) + 45 tRNA(Leu) + 25 tRNA(Lys) + 19 tRNA(Met) + 42 tRNA(Phe) + 18 tRNA(Pro) + 47 tRNA(Ser) + 40 tRNA(Thr) + 13 tRNA(Trp) + 25 tRNA(Tyr) + 44 tRNA(Val) + YOL156W_peptide  (cytoplasm)

18990. r_YOL157C_peptide_translation
   2362 H2O + 1181 ATP + 1181 GTP + 30 Ala-tRNA(Ala) + 29 Arg-tRNA(Arg) + 36 Asn-tRNA(Asn) + 42 Asp-tRNA(Asp) + 5 Cys-tRNA(Cys) + 12 Gln-tRNA(Gln) + 50 Glu-tRNA(Glu) + 33 Gly-tRNA(Gly) + 14 His-tRNA(His) + 34 Ile-tRNA(Ile) + 37 Leu-tRNA(Leu) + 44 Lys-tRNA(Lys) + 11 Met-tRNA(Met) + 36 Phe-tRNA(Phe) + 31 Pro-tRNA(Pro) + 50 Ser-tRNA(Ser) + 28 Thr-tRNA(Thr) + 20 Trp-tRNA(Trp) + 27 Tyr-tRNA(Tyr) + 21 Val-tRNA(Val) → 2362 H+ + 2362 phosphate + 1181 ADP + 1181 GDP + 30 tRNA(Ala) + 29 tRNA(Arg) + 36 tRNA(Asn) + 42 tRNA(Asp) + 5 tRNA(Cys) + 12 tRNA(Gln) + 50 tRNA(Glu) + 33 tRNA(Gly) + 14 tRNA(His) + 34 tRNA(Ile) + 37 tRNA(Leu) + 44 tRNA(Lys) + 11 tRNA(Met) + 36 tRNA(Phe) + 31 tRNA(Pro) + 50 tRNA(Ser) + 28 tRNA(Thr) + 20 tRNA(Trp) + 27 tRNA(Tyr) + 21 tRNA(Val) + YOL157C_peptide  (cytoplasm)